Path2Models BMID000000140584: Polycyclic aromatic hydrocarbon degradation
Organism: Clostridium botulinum BKT015925
3 reactions and 1 gene.
The model assigns no subsystems; reactions are grouped by the KEGG pathway of their KEGG reaction, so a group may be only a fragment of its pathway. Arrows are two-way because the pipeline did not curate directions.

1. R05657, EC 2.1.1.-
   1-phenanthrol + CH3-R <-> L-argininium(1+) + 1-methoxyphenanthrene  (intracellular)
   Genes: CbC4_1752
   KEGG R05657

2. R09180, EC 2.1.1.-
   CH3-R + 1-Hydroxy-6-methoxypyrene <-> 1,6-Dimethoxypyrene + L-argininium(1+)  (intracellular)
   Genes: CbC4_1752
   KEGG R09180

3. R09177, EC 2.1.1.-
   H(+) + S-adenosyl-L-homocysteine + 1-Methoxypyrene <-> S-adenosyl-L-methionine + 1-Hydroxypyrene  (intracellular)
   Genes: CbC4_1752
   KEGG R09177